Transport [erm, lp] in Saccharomyces cerevisiae S288C
Subsystem of The Consensus Genome-Scale Metabolic Model of Yeast (hongzhonglu/digital_cell_course), a genome-scale metabolic model of Saccharomyces cerevisiae S288C. It holds 78 reactions.

1. laurate transport, ER membrane-lipid particle
   laurate [endoplasmic reticulum membrane] ⇌ laurate [lipid particle]

2. myristate transport, ER membrane-lipid particle
   myristate [endoplasmic reticulum membrane] ⇌ myristate [lipid particle]

3. lignoceric acid transport, ER membrane-lipid particle
   lignoceric acid [endoplasmic reticulum membrane] ⇌ lignoceric acid [lipid particle]

4. cerotic acid transport, ER membrane-lipid particle
   cerotic acid [endoplasmic reticulum membrane] ⇌ cerotic acid [lipid particle]

5. TAG (1-16:0, 2-16:1, 3-16:0) transport, ER membrane-lipid particle
   triglyceride (1-16:0, 2-16:1, 3-16:0) [endoplasmic reticulum membrane] ⇌ triglyceride (1-16:0, 2-16:1, 3-16:0) [lipid particle]

6. TAG (1-16:0, 2-16:1, 3-16:1) transport, ER membrane-lipid particle
   triglyceride (1-16:0, 2-16:1, 3-16:1) [endoplasmic reticulum membrane] ⇌ triglyceride (1-16:0, 2-16:1, 3-16:1) [lipid particle]

7. TAG (1-16:0, 2-16:1, 3-18:0) transport, ER membrane-lipid particle
   triglyceride (1-16:0, 2-16:1, 3-18:0) [endoplasmic reticulum membrane] ⇌ triglyceride (1-16:0, 2-16:1, 3-18:0) [lipid particle]

8. TAG (1-16:0, 2-16:1, 3-18:1) transport, ER membrane-lipid particle
   triglyceride (1-16:0, 2-16:1, 3-18:1) [endoplasmic reticulum membrane] ⇌ triglyceride (1-16:0, 2-16:1, 3-18:1) [lipid particle]

9. TAG (1-16:1, 2-16:1, 3-16:0) transport, ER membrane-lipid particle
   triglyceride (1-16:1, 2-16:1, 3-16:0) [endoplasmic reticulum membrane] ⇌ triglyceride (1-16:1, 2-16:1, 3-16:0) [lipid particle]

10. TAG (1-16:1, 2-16:1, 3-16:1) transport, ER membrane-lipid particle
   triglyceride (1-16:1, 2-16:1, 3-16:1) [endoplasmic reticulum membrane] ⇌ triglyceride (1-16:1, 2-16:1, 3-16:1) [lipid particle]

11. TAG (1-16:1, 2-16:1, 3-18:0) transport, ER membrane-lipid particle
   triglyceride (1-16:1, 2-16:1, 3-18:0) [endoplasmic reticulum membrane] ⇌ triglyceride (1-16:1, 2-16:1, 3-18:0) [lipid particle]

12. TAG (1-16:1, 2-16:1, 3-18:1) transport, ER membrane-lipid particle
   triglyceride (1-16:1, 2-16:1, 3-18:1) [endoplasmic reticulum membrane] ⇌ triglyceride (1-16:1, 2-16:1, 3-18:1) [lipid particle]

13. TAG (1-18:0, 2-16:1, 3-16:0) transport, ER membrane-lipid particle
   triglyceride (1-18:0, 2-16:1, 3-16:0) [endoplasmic reticulum membrane] ⇌ triglyceride (1-18:0, 2-16:1, 3-16:0) [lipid particle]

14. TAG (1-18:0, 2-16:1, 3-16:1) transport, ER membrane-lipid particle
   triglyceride (1-18:0, 2-16:1, 3-16:1) [endoplasmic reticulum membrane] ⇌ triglyceride (1-18:0, 2-16:1, 3-16:1) [lipid particle]

15. TAG (1-18:0, 2-16:1, 3-18:0) transport, ER membrane-lipid particle
   triglyceride (1-18:0, 2-16:1, 3-18:0) [endoplasmic reticulum membrane] ⇌ triglyceride (1-18:0, 2-16:1, 3-18:0) [lipid particle]

16. TAG (1-18:0, 2-16:1, 3-18:1) transport, ER membrane-lipid particle
   triglyceride (1-18:0, 2-16:1, 3-18:1) [endoplasmic reticulum membrane] ⇌ triglyceride (1-18:0, 2-16:1, 3-18:1) [lipid particle]

17. TAG (1-18:1, 2-16:1, 3-16:0) transport, ER membrane-lipid particle
   triglyceride (1-18:1, 2-16:1, 3-16:0) [endoplasmic reticulum membrane] ⇌ triglyceride (1-18:1, 2-16:1, 3-16:0) [lipid particle]

18. TAG (1-18:1, 2-16:1, 3-16:1) transport, ER membrane-lipid particle
   triglyceride (1-18:1, 2-16:1, 3-16:1) [endoplasmic reticulum membrane] ⇌ triglyceride (1-18:1, 2-16:1, 3-16:1) [lipid particle]

19. TAG (1-18:1, 2-16:1, 3-18:0) transport, ER membrane-lipid particle
   triglyceride (1-18:1, 2-16:1, 3-18:0) [endoplasmic reticulum membrane] ⇌ triglyceride (1-18:1, 2-16:1, 3-18:0) [lipid particle]

20. TAG (1-18:1, 2-16:1, 3-18:1) transport, ER membrane-lipid particle
   triglyceride (1-18:1, 2-16:1, 3-18:1) [endoplasmic reticulum membrane] ⇌ triglyceride (1-18:1, 2-16:1, 3-18:1) [lipid particle]

21. TAG (1-16:0, 2-18:1, 3-16:0) transport, ER membrane-lipid particle
   triglyceride (1-16:0, 2-18:1, 3-16:0) [endoplasmic reticulum membrane] ⇌ triglyceride (1-16:0, 2-18:1, 3-16:0) [lipid particle]

22. TAG (1-16:0, 2-18:1, 3-16:1) transport, ER membrane-lipid particle
   triglyceride (1-16:0, 2-18:1, 3-16:1) [endoplasmic reticulum membrane] ⇌ triglyceride (1-16:0, 2-18:1, 3-16:1) [lipid particle]

23. TAG (1-16:0, 2-18:1, 3-18:0) transport, ER membrane-lipid particle
   triglyceride (1-16:0, 2-18:1, 3-18:0) [endoplasmic reticulum membrane] ⇌ triglyceride (1-16:0, 2-18:1, 3-18:0) [lipid particle]

24. TAG (1-16:0, 2-18:1, 3-18:1) transport, ER membrane-lipid particle
   triglyceride (1-16:0, 2-18:1, 3-18:1) [endoplasmic reticulum membrane] ⇌ triglyceride (1-16:0, 2-18:1, 3-18:1) [lipid particle]

25. TAG (1-16:1, 2-18:1, 3-16:0) transport, ER membrane-lipid particle
   triglyceride (1-16:1, 2-18:1, 3-16:0) [endoplasmic reticulum membrane] ⇌ triglyceride (1-16:1, 2-18:1, 3-16:0) [lipid particle]

26. TAG (1-16:1, 2-18:1, 3-16:1) transport, ER membrane-lipid particle
   triglyceride (1-16:1, 2-18:1, 3-16:1) [endoplasmic reticulum membrane] ⇌ triglyceride (1-16:1, 2-18:1, 3-16:1) [lipid particle]

27. TAG (1-16:1, 2-18:1, 3-18:0) transport, ER membrane-lipid particle
   triglyceride (1-16:1, 2-18:1, 3-18:0) [endoplasmic reticulum membrane] ⇌ triglyceride (1-16:1, 2-18:1, 3-18:0) [lipid particle]

28. TAG (1-16:1, 2-18:1, 3-18:1) transport, ER membrane-lipid particle
   triglyceride (1-16:1, 2-18:1, 3-18:1) [endoplasmic reticulum membrane] ⇌ triglyceride (1-16:1, 2-18:1, 3-18:1) [lipid particle]

29. TAG (1-18:0, 2-18:1, 3-16:0) transport, ER membrane-lipid particle
   triglyceride (1-18:0, 2-18:1, 3-16:0) [endoplasmic reticulum membrane] ⇌ triglyceride (1-18:0, 2-18:1, 3-16:0) [lipid particle]

30. TAG (1-18:0, 2-18:1, 3-16:1) transport, ER membrane-lipid particle
   triglyceride (1-18:0, 2-18:1, 3-16:1) [endoplasmic reticulum membrane] ⇌ triglyceride (1-18:0, 2-18:1, 3-16:1) [lipid particle]

31. TAG (1-18:0, 2-18:1, 3-18:0) transport, ER membrane-lipid particle
   triglyceride (1-18:0, 2-18:1, 3-18:0) [endoplasmic reticulum membrane] ⇌ triglyceride (1-18:0, 2-18:1, 3-18:0) [lipid particle]

32. TAG (1-18:0, 2-18:1, 3-18:1) transport, ER membrane-lipid particle
   triglyceride (1-18:0, 2-18:1, 3-18:1) [endoplasmic reticulum membrane] ⇌ triglyceride (1-18:0, 2-18:1, 3-18:1) [lipid particle]

33. TAG (1-18:1, 2-18:1, 3-16:0) transport, ER membrane-lipid particle
   triglyceride (1-18:1, 2-18:1, 3-16:0) [endoplasmic reticulum membrane] ⇌ triglyceride (1-18:1, 2-18:1, 3-16:0) [lipid particle]

34. TAG (1-18:1, 2-18:1, 3-16:1) transport, ER membrane-lipid particle
   triglyceride (1-18:1, 2-18:1, 3-16:1) [endoplasmic reticulum membrane] ⇌ triglyceride (1-18:1, 2-18:1, 3-16:1) [lipid particle]

35. TAG (1-18:1, 2-18:1, 3-18:0) transport, ER membrane-lipid particle
   triglyceride (1-18:1, 2-18:1, 3-18:0) [endoplasmic reticulum membrane] ⇌ triglyceride (1-18:1, 2-18:1, 3-18:0) [lipid particle]

36. TAG (1-18:1, 2-18:1, 3-18:1) transport, ER membrane-lipid particle
   triglyceride (1-18:1, 2-18:1, 3-18:1) [endoplasmic reticulum membrane] ⇌ triglyceride (1-18:1, 2-18:1, 3-18:1) [lipid particle]

37. episterol transport, ER membrane-lipid particle
   episterol [endoplasmic reticulum membrane] ⇌ episterol [lipid particle]

38. fecosterol transport, ER membrane-lipid particle
   fecosterol [endoplasmic reticulum membrane] ⇌ fecosterol [lipid particle]

39. lanosterol transport, ER membrane-lipid particle
   lanosterol [endoplasmic reticulum membrane] ⇌ lanosterol [lipid particle]

40. zymosterol transport, ER membrane-lipid particle
   zymosterol [endoplasmic reticulum membrane] ⇌ zymosterol [lipid particle]

41. ergosteryl palmitoleate transport, ER membrane-lipid particle
   ergosteryl palmitoleate [endoplasmic reticulum membrane] ⇌ ergosteryl palmitoleate [lipid particle]

42. ergosteryl oleate transport, ER membrane-lipid particle
   ergosteryl oleate [endoplasmic reticulum membrane] ⇌ ergosteryl oleate [lipid particle]

43. episteryl palmitoleate transport, ER membrane-lipid particle
   episteryl palmitoleate [endoplasmic reticulum membrane] ⇌ episteryl palmitoleate [lipid particle]

44. episteryl oleate transport, ER membrane-lipid particle
   episteryl oleate [endoplasmic reticulum membrane] ⇌ episteryl oleate [lipid particle]

45. fecosteryl palmitoleate transport, ER membrane-lipid particle
   fecosteryl palmitoleate [endoplasmic reticulum membrane] ⇌ fecosteryl palmitoleate [lipid particle]

46. fecosteryl oleate transport, ER membrane-lipid particle
   fecosteryl oleate [endoplasmic reticulum membrane] ⇌ fecosteryl oleate [lipid particle]

47. lanosteryl palmitoleate transport, ER membrane-lipid particle
   lanosteryl palmitoleate [endoplasmic reticulum membrane] ⇌ lanosteryl palmitoleate [lipid particle]

48. lanosteryl oleate transport, ER membrane-lipid particle
   lanosteryl oleate [endoplasmic reticulum membrane] ⇌ lanosteryl oleate [lipid particle]

49. zymosteryl palmitoleate transport, ER membrane-lipid particle
   zymosteryl palmitoleate [endoplasmic reticulum membrane] ⇌ zymosteryl palmitoleate [lipid particle]

50. zymosteryl oleate transport, ER membrane-lipid particle
   zymosteryl oleate [endoplasmic reticulum membrane] ⇌ zymosteryl oleate [lipid particle]

51. phosphatidylcholine (1-16:0, 2-16:1) transport, ER membrane-lipid particle
   phosphatidylcholine (1-16:0, 2-16:1) [endoplasmic reticulum membrane] ⇌ phosphatidylcholine (1-16:0, 2-16:1) [lipid particle]

52. phosphatidylcholine (1-16:1, 2-16:1) transport, ER membrane-lipid particle
   phosphatidylcholine (1-16:1, 2-16:1) [endoplasmic reticulum membrane] ⇌ phosphatidylcholine (1-16:1, 2-16:1) [lipid particle]

53. phosphatidylcholine (1-18:0, 2-16:1) transport, ER membrane-lipid particle
   phosphatidylcholine (1-18:0, 2-16:1) [endoplasmic reticulum membrane] ⇌ phosphatidylcholine (1-18:0, 2-16:1) [lipid particle]

54. phosphatidylcholine (1-18:1, 2-16:1) transport, ER membrane-lipid particle
   phosphatidylcholine (1-18:1, 2-16:1) [endoplasmic reticulum membrane] ⇌ phosphatidylcholine (1-18:1, 2-16:1) [lipid particle]

55. phosphatidylcholine (1-16:0, 2-18:1) transport, ER membrane-lipid particle
   phosphatidylcholine (1-16:0, 2-18:1) [endoplasmic reticulum membrane] ⇌ phosphatidylcholine (1-16:0, 2-18:1) [lipid particle]

56. phosphatidylcholine (1-16:1, 2-18:1) transport, ER membrane-lipid particle
   phosphatidylcholine (1-16:1, 2-18:1) [endoplasmic reticulum membrane] ⇌ phosphatidylcholine (1-16:1, 2-18:1) [lipid particle]

57. phosphatidylcholine (1-18:0, 2-18:1) transport, ER membrane-lipid particle
   phosphatidylcholine (1-18:0, 2-18:1) [endoplasmic reticulum membrane] ⇌ phosphatidylcholine (1-18:0, 2-18:1) [lipid particle]

58. phosphatidylcholine (1-18:1, 2-18:1) transport, ER membrane-lipid particle
   phosphatidylcholine (1-18:1, 2-18:1) [endoplasmic reticulum membrane] ⇌ phosphatidylcholine (1-18:1, 2-18:1) [lipid particle]

59. phosphatidylethanolamine (1-16:0, 2-16:1) transport, ER membrane-lipid particle
   phosphatidylethanolamine (1-16:0, 2-16:1) [endoplasmic reticulum membrane] ⇌ phosphatidylethanolamine (1-16:0, 2-16:1) [lipid particle]

60. phosphatidylethanolamine (1-16:1, 2-16:1) transport, ER membrane-lipid particle
   phosphatidylethanolamine (1-16:1, 2-16:1) [endoplasmic reticulum membrane] ⇌ phosphatidylethanolamine (1-16:1, 2-16:1) [lipid particle]

61. phosphatidylethanolamine (1-18:0, 2-16:1) transport, ER membrane-lipid particle
   phosphatidylethanolamine (1-18:0, 2-16:1) [endoplasmic reticulum membrane] ⇌ phosphatidylethanolamine (1-18:0, 2-16:1) [lipid particle]

62. phosphatidylethanolamine (1-18:1, 2-16:1) transport, ER membrane-lipid particle
   phosphatidylethanolamine (1-18:1, 2-16:1) [endoplasmic reticulum membrane] ⇌ phosphatidylethanolamine (1-18:1, 2-16:1) [lipid particle]

63. phosphatidylethanolamine (1-16:0, 2-18:1) transport, ER membrane-lipid particle
   phosphatidylethanolamine (1-16:0, 2-18:1) [endoplasmic reticulum membrane] ⇌ phosphatidylethanolamine (1-16:0, 2-18:1) [lipid particle]

64. phosphatidylethanolamine (1-16:1, 2-18:1) transport, ER membrane-lipid particle
   phosphatidylethanolamine (1-16:1, 2-18:1) [endoplasmic reticulum membrane] ⇌ phosphatidylethanolamine (1-16:1, 2-18:1) [lipid particle]

65. phosphatidylethanolamine (1-18:0, 2-18:1) transport, ER membrane-lipid particle
   phosphatidylethanolamine (1-18:0, 2-18:1) [endoplasmic reticulum membrane] ⇌ phosphatidylethanolamine (1-18:0, 2-18:1) [lipid particle]

66. phosphatidylethanolamine (1-18:1, 2-18:1) transport, ER membrane-lipid particle
   phosphatidylethanolamine (1-18:1, 2-18:1) [endoplasmic reticulum membrane] ⇌ phosphatidylethanolamine (1-18:1, 2-18:1) [lipid particle]

67. 1-acylglycerophosphocholine (16:0) transport, ER membrane-lipid particle
   1-acylglycerophosphocholine (16:0) [endoplasmic reticulum membrane] ⇌ 1-acylglycerophosphocholine (16:0) [lipid particle]

68. 1-acylglycerophosphocholine (16:1) transport, ER membrane-lipid particle
   1-acylglycerophosphocholine (16:1) [endoplasmic reticulum membrane] ⇌ 1-acylglycerophosphocholine (16:1) [lipid particle]

69. 1-acylglycerophosphocholine (18:0) transport, ER membrane-lipid particle
   1-acylglycerophosphocholine (18:0) [endoplasmic reticulum membrane] ⇌ 1-acylglycerophosphocholine (18:0) [lipid particle]

70. 1-acylglycerophosphocholine (18:1) transport, ER membrane-lipid particle
   1-acylglycerophosphocholine (18:1) [endoplasmic reticulum membrane] ⇌ 1-acylglycerophosphocholine (18:1) [lipid particle]

71. 1-acylglycerophosphoethanolamine (16:0) transport, ER membrane-lipid particle
   1-acylglycerophosphoethanolamine (16:0) [endoplasmic reticulum membrane] ⇌ 1-acylglycerophosphoethanolamine (16:0) [lipid particle]

72. 1-acylglycerophosphoethanolamine (16:1) transport, ER membrane-lipid particle
   1-acylglycerophosphoethanolamine (16:1) [endoplasmic reticulum membrane] ⇌ 1-acylglycerophosphoethanolamine (16:1) [lipid particle]

73. 1-acylglycerophosphoethanolamine (18:0) transport, ER membrane-lipid particle
   1-acylglycerophosphoethanolamine (18:0) [endoplasmic reticulum membrane] ⇌ 1-acylglycerophosphoethanolamine (18:0) [lipid particle]

74. 1-acylglycerophosphoethanolamine (18:1) transport, ER membrane-lipid particle
   1-acylglycerophosphoethanolamine (18:1) [endoplasmic reticulum membrane] ⇌ 1-acylglycerophosphoethanolamine (18:1) [lipid particle]

75. phosphatidate (1-16:0, 2-18:1) transport, lipid particle-ER membrane
   phosphatidate (1-16:0, 2-18:1) [lipid particle] ⇌ phosphatidate (1-16:0, 2-18:1) [endoplasmic reticulum membrane]

76. phosphatidate (1-16:1, 2-18:1) transport, lipid particle-ER membrane
   phosphatidate (1-16:1, 2-18:1) [lipid particle] ⇌ phosphatidate (1-16:1, 2-18:1) [endoplasmic reticulum membrane]

77. phosphatidate (1-18:0, 2-18:1) transport, lipid particle-ER membrane
   phosphatidate (1-18:0, 2-18:1) [lipid particle] ⇌ phosphatidate (1-18:0, 2-18:1) [endoplasmic reticulum membrane]

78. phosphatidate (1-18:1, 2-18:1) transport, lipid particle-ER membrane
   phosphatidate (1-18:1, 2-18:1) [lipid particle] ⇌ phosphatidate (1-18:1, 2-18:1) [endoplasmic reticulum membrane]